Fatty acid elongation (even-chain) in Homo sapiens
Subsystem of blankName (saracardoso/Metabolic_Models), a genome-scale metabolic model of Homo sapiens. It holds 20 reactions and 15 genes.

1. MAR02190, EC 2.3.1.199
   H+ + malonyl-CoA + palmitoyl-CoA -> 3-oxooctadecanoyl-CoA + CO2 + CoA  (cytosol)
   Genes: ELOVL5 or ELOVL1 or ELOVL4 or ELOVL3 or ELOVL7 or ELOVL6 or ELOVL2
   Evidence: PMID 16564093, 19505953, 17583696, 12032166, 11567032

2. MAR02191, EC 1.1.1.330
   3-oxooctadecanoyl-CoA + H+ + NADPH -> 3-hydroxyoctadecanoyl-CoA + NADP+  (cytosol)
   Genes: HSD17B12
   Evidence: PMID 10479480, 12482854

3. MAR02193, EC 4.2.1.134
   3-hydroxyoctadecanoyl-CoA -> (2E)-octadecenoyl-CoA + H2O  (cytosol)
   Genes: HACD3 or HIGD2A or HACD1 or HACD4 or HACD2
   Evidence: PMID 16564093, 4379659

4. MAR02194, EC 1.3.1.93
   (2E)-octadecenoyl-CoA + H+ + NADPH -> NADP+ + stearoyl-CoA  (cytosol)
   Genes: TECR or TECRL
   Evidence: PMID 12482854, 10479480

5. MAR02201, EC 2.3.1.199
   H+ + malonyl-CoA + stearoyl-CoA -> 3-oxoeicosanoyl-CoA + CO2 + CoA  (cytosol)
   Genes: ELOVL5 or ELOVL1 or ELOVL4 or ELOVL3 or ELOVL7 or ELOVL6 or ELOVL2
   Evidence: PMID 10479480

6. MAR02202, EC 1.1.1.330
   3-oxoeicosanoyl-CoA + H+ + NADPH -> 3-hydroxyeicosanoyl-CoA + NADP+  (cytosol)
   Genes: HSD17B12
   Evidence: PMID 10479480

7. MAR02203, EC 4.2.1.134
   3-hydroxyeicosanoyl-CoA -> (2E)-eicosenoyl-CoA + H2O  (cytosol)
   Genes: HACD3 or HIGD2A or HACD1 or HACD4 or HACD2
   Evidence: PMID 10479480

8. MAR02204, EC 1.3.1.93
   (2E)-eicosenoyl-CoA + H+ + NADPH -> eicosanoyl-CoA + NADP+  (cytosol)
   Genes: TECR or TECRL
   Evidence: PMID 10479480

9. MAR02205, EC 2.3.1.199
   eicosanoyl-CoA + H+ + malonyl-CoA -> 3-oxodocosanoyl-CoA + CO2 + CoA  (cytosol)
   Genes: ELOVL5 or ELOVL1 or ELOVL4 or ELOVL3 or ELOVL7 or ELOVL6 or ELOVL2
   Evidence: PMID 10479480, 19826053

10. MAR02208, EC 1.1.1.330
   3-oxodocosanoyl-CoA + H+ + NADPH -> 3-hydroxydocosanoyl-CoA + NADP+  (cytosol)
   Genes: HSD17B12
   Evidence: PMID 10479480

11. MAR02209, EC 4.2.1.134
   3-hydroxydocosanoyl-CoA -> (2E)-docosenoyl-CoA + H2O  (cytosol)
   Genes: HACD3 or HIGD2A or HACD1 or HACD4 or HACD2
   Evidence: PMID 10479480

12. MAR02210, EC 1.3.1.93
   (2E)-docosenoyl-CoA + H+ + NADPH -> docosanoyl-CoA + NADP+  (cytosol)
   Genes: TECR or TECRL
   Evidence: PMID 10479480

13. MAR02211, EC 2.3.1.199
   docosanoyl-CoA + H+ + malonyl-CoA -> 3-oxotetracosanoyl-CoA + CO2 + CoA  (cytosol)
   Genes: ELOVL5 or ELOVL1 or ELOVL4 or ELOVL3 or ELOVL7 or ELOVL6 or ELOVL2
   Evidence: PMID 10479480

14. MAR02212, EC 1.1.1.330
   3-oxotetracosanoyl-CoA + H+ + NADPH -> 3-hydroxytetracosanoyl-CoA + NADP+  (cytosol)
   Genes: HSD17B12
   Evidence: PMID 10479480

15. MAR02213, EC 4.2.1.134
   3-hydroxytetracosanoyl-CoA -> (2E)-tetracosenoyl-CoA + H2O  (cytosol)
   Genes: HACD3 or HIGD2A or HACD1 or HACD4 or HACD2
   Evidence: PMID 10479480

16. MAR02214, EC 1.3.1.93
   (2E)-tetracosenoyl-CoA + H+ + NADPH -> NADP+ + tetracosanoyl-CoA  (cytosol)
   Genes: TECR or TECRL
   Evidence: PMID 10479480

17. MAR02215, EC 2.3.1.199
   H+ + malonyl-CoA + tetracosanoyl-CoA -> 3-oxohexacosanoyl-CoA + CO2 + CoA  (cytosol)
   Genes: ELOVL5 or ELOVL1 or ELOVL4 or ELOVL3 or ELOVL7 or ELOVL6 or ELOVL2
   Evidence: PMID 18728184, 16036915

18. MAR02217, EC 1.1.1.330
   3-oxohexacosanoyl-CoA + H+ + NADPH -> 3-hydroxyhexacosanoyl-CoA + NADP+  (cytosol)
   Genes: HSD17B12

19. MAR02218, EC 4.2.1.134
   3-hydroxyhexacosanoyl-CoA -> (2E)-hexacosenoyl-CoA + H2O  (cytosol)
   Genes: HACD3 or HIGD2A or HACD1 or HACD4 or HACD2

20. MAR02219, EC 1.3.1.93
   (2E)-hexacosenoyl-CoA + H+ + NADPH -> hexacosanoyl-CoA + NADP+  (cytosol)
   Genes: TECR or TECRL